Isoprenoid Biosynthesis in Listeria monocytogenes EGD
Subsystem of Listeria_monocytogenes_EGD-e_SEED_model (yw595/SEED), a genome-scale metabolic model of Listeria monocytogenes EGD. It holds 5 reactions and 3 genes.

- NADH + H+ + 2-C-methyl-D-erythritol2-4-cyclodiphosphate => H2O + NAD + 1-Hydroxy-2-methyl-2-butenyl 4-diphosphate in the cytosol. MECDPDH, encoded by peg.1433.
- NADH + H+ + 1-Hydroxy-2-methyl-2-butenyl 4-diphosphate => H2O + NAD + Isopentenyldiphosphate in the cytosol. 1-hydroxy-2-methyl-2-(E)-butenyl 4-diphosphate reductase (ipdp) (EC 1.17.1.2), encoded by peg.1443.
- Isopentenyldiphosphate + Geranyldiphosphate => PPi + Farnesyldiphosphate in the cytosol. Geranyl-diphosphate:isopentenyl-diphosphate geranyltrans-transferase (EC 2.5.1.10), encoded by peg.1355.
- Isopentenyldiphosphate + DMAPP => PPi + Geranyldiphosphate in the cytosol. Dimethylallyl-diphosphate:isopentenyl-diphosphate (EC 2.5.1.10), encoded by peg.1355.
- NADH + H+ + 1-Hydroxy-2-methyl-2-butenyl 4-diphosphate => H2O + NAD + DMAPP in the cytosol. 1-hydroxy-2-methyl-2-(E)-butenyl 4-diphosphate reductase (dmpp) (EC 1.17.1.2), encoded by peg.1443.